SRR9274690.asm1 (Gibbons-Lab/2021_microbiome_course_data): Nitrogen metabolism
Organism: an organism or community that the file does not name
6 reactions and 3 genes.
The model file names no subsystems; reactions are grouped by the subsystem or pathway that their identifiers have in BiGG, VMH, KEGG or MetaCyc, so a group may be only a fragment of its pathway.

1. Allantoinase, EC 3.5.2.5
   Allantoin + H2O => Allantoate + H+  (cytosol)
   Rhea 30819, 30820; MetaNetX MNXR95769

2. Carboxylic acid dissociation
   CO2 + H2O <=> Carbonic acid  (cytosol)
   Genes: k141_30_7
   MetaNetX MNXR138493

3. Nitrite Reductase (Ubiquinole-8, periplasm)
   2 H+ [periplasm] + Nitrite [periplasm] + 3 Ubiquinol-8 [cytosol] => 2 H2O [periplasm] + Ammonium [periplasm] + 3 Ubiquinone-8 [cytosol]
   Rhea 29155, 29156; MetaNetX MNXR102064

4. Ureidoglycolate hydrolase, EC 3.5.1.116, 3.5.3.19
   H2O + 2 H+ + (-)-Ureidoglycolate => CO2 + Glyoxylate + 2 Ammonium  (cytosol)
   Rhea 19809, 19810; KEGG R00469; MetaNetX MNXR105091

5. Glutamate dehydrogenase (NAD), EC 1.4.1.2, 1.4.1.3, 1.4.1.4
   L-Glutamate + H2O + NAD+ <=> 2-Oxoglutarate + 2 H+ + NADH + Ammonia  (cytosol)
   Genes: k141_69_9
   Rhea 15133, 15134; KEGG R00243; MetaNetX MNXR100085

6. L-glutamate ferredoxin oxidoreductase, EC 1.4.7.1
   2-Oxoglutarate + 2 Reduced ferredoxin + L-Glutamine + 2 H+ => 2 Oxidized ferredoxin + 2 L-Glutamate  (cytosol)
   Genes: k141_88_78
   KEGG R00021; MetaNetX MNXR100245

Genes: k141_69_9, k141_88_78, k141_30_7